Ubiquinone and other terpenoid-quinone biosynthesis in an organism or community that the file does not name
Subsystem of bin6.mdl (vicru93/Community-scale-metabolic-modelling-in-AD), a genome-scale metabolic model of an organism or community that the file does not name. It holds 9 reactions and 4 genes.
The model file names no subsystems; reactions are grouped by the subsystem or pathway that their identifiers have in BiGG, VMH, KEGG or MetaCyc, so a group may be only a fragment of its pathway.

reaction | equation | compartment | EC | gene rule | PMID
L-Tyrosine:2-oxoglutarate aminotransferase | 2-Oxoglutarate + L-Tyrosine <=> L-Glutamate + p-hydroxyphenylpyruvate | cytosol | 2.6.1.5, 2.6.1.1, 2.6.1.57, 2.6.1.9 | (bin6.fa_assembly.RAST.CDS.500 and bin6.fa_assembly.RAST.CDS.500_mRNA) or (bin6.fa_assembly.RAST.CDS.177_mRNA and bin6.fa_assembly.RAST.CDS.177) | -
all-trans-octaprenyl-diphosphate:4-hydroxybenzoate 3-octaprenyltransferase | 4-Hydroxybenzoate + Farnesylfarnesylgeraniol => 3-Octaprenyl-4-hydroxybenzoate + PPi + H+ | cytosol | 2.5.1.-, 2.5.1.39 | - | -
3-octaprenyl-4-hydroxybenzoate carboxy-lyase | H+ + 3-Octaprenyl-4-hydroxybenzoate => CO2 + 2-Octaprenylphenol | cytosol | 4.1.1.- | - | -
Chorismate hydroxymutase | Chorismate => Isochorismate | cytosol | 5.4.99.6, 5.4.4.2 | - | -
2-succinyl-5-enolpyruvyl-6-hydroxy-3-cyclohexene-1-carboxylate synthase | 2-Oxoglutarate + H+ + Isochorismate => CO2 + 2-Succinyl-5-enolpyruvyl-6-hydroxy-3-cyclohexene-1-carboxylate | cytosol | 2.2.1.9 | - | -
2-succinyl-6-hydroxy-2,4-cyclohexadiene-1-carboxylate synthase | 2-Succinyl-5-enolpyruvyl-6-hydroxy-3-cyclohexene-1-carboxylate => SHCHC + Pyruvate | cytosol | 4.2.99.20 | - | -
(1R,6R)-6-hydroxy-2-succinylcyclohexa-2,4-diene-1-carboxylate hydrolyase (2-succinylbenzoate-forming) | SHCHC => H2O + Succinylbenzoate | cytosol | 4.2.1.113 | - | -
O-Succinylbenzoate:CoA ligase (AMP-forming) | Succinylbenzoate + ATP + CoA => PPi + AMP + H+ + Succinylbenzoyl-CoA | cytosol | 6.2.1.26 | - | -
S-adenosyl-L-methionine:3-(all-trans-octaprenyl)benzene-1,2-diol 2-O-methyltransferase | S-Adenosyl-L-methionine + 2-Octaprenyl-6-hydroxyphenol => S-Adenosyl-homocysteine + H+ + 2-Octaprenyl-6-methoxyphenol | cytosol | 2.1.1.222 | - | -